KBase model GCF_001447335.1: Nicotinate and nicotinamide metabolism
Organism: Aeromonas schubertii
14 reactions and 17 genes.
The model file names no subsystems; reactions are grouped by the subsystem or pathway that their identifiers have in BiGG, VMH, KEGG or MetaCyc, so a group may be only a fragment of its pathway.

reaction | equation | compartment | EC | gene rule | PMID
rxn01670_c0: Nicotinamide ribonucleotide phosphohydrolase | H2O + Nicotinamide ribonucleotide => Phosphate + N-Ribosylnicotinamide | cytosol | 3.1.3.5 | WL1483_RS03120 and WL1483_RS10530 and WL1483_RS16260 | -
rxn01646_c0: N-Ribosylnicotinamide:orthophosphate ribosyltransferase | Phosphate + N-Ribosylnicotinamide <=> H+ + Nicotinamide + Ribose 1-phosphate | cytosol | 2.4.2.1 | (WL1483_RS14875 and WL1483_RS19900 and WL1483_RS18075) or WL1483_RS03060 | -
rxn00938_c0: Nicotinamide amidohydrolase | H2O + Nicotinamide => NH3 + Niacin | cytosol | 3.5.1.19, 3.5.1.4 | WL1483_RS19890 | -
rxn01647_c0: Nicotinate D-ribonucleoside:orthophosphate ribosyltransferase | Phosphate + Nicotinate D-ribonucleoside <=> H+ + Niacin + Ribose 1-phosphate | cytosol | 2.4.2.1 | WL1483_RS14875 and WL1483_RS18075 and WL1483_RS19900 | -
rxn01265_c0: Nicotinate D-ribonucleotide:diphosphate phosphoribosyltransferase | PPi + Nicotinate ribonucleotide <=> PRPP + Niacin | cytosol | 2.4.2.11 | WL1483_RS19885 | -
rxn02402_c0: Nicotinate-nucleotide:pyrophosphate phosphoribosyltransferase (carboxylating) | H+ + PRPP + Quinolinate => CO2 + PPi + Nicotinate ribonucleotide | cytosol | 2.4.2.19 | WL1483_RS16615 | -
rxn02400_c0: Nicotinate D-ribonucleotide phosphohydrolase | H2O + Nicotinate ribonucleotide => Phosphate + Nicotinate D-ribonucleoside | cytosol | 3.1.3.5 | WL1483_RS16260 and WL1483_RS03120 and WL1483_RS10530 | -
rxn02155_c0: ATP:nicotinamide-nucleotide adenylyltransferase | ATP + Nicotinate ribonucleotide <=> PPi + Deamido-NAD | cytosol | 2.7.7.1, 2.7.7.18 | WL1483_RS16400 | -
rxn00190_c0: Deamido-NAD+:L-glutamine amido-ligase (AMP-forming) | H2O + ATP + L-Glutamine + Deamido-NAD => NAD + PPi + AMP + L-Glutamate + 2 H+ | cytosol | 6.3.5.1 | WL1483_RS17150 | -
rxn00138_c0: deamido-NAD+:ammonia ligase (AMP-forming) | ATP + NH3 + Deamido-NAD => NAD + PPi + AMP + 2 H+ | cytosol | 6.3.1.5, 6.3.5.1 | WL1483_RS17150 | -
rxn00083_c0: NADPH:NAD+ oxidoreductase (B-specific) | NAD + NADPH <=> NADH + NADP | cytosol | 1.6.1.1, 1.6.1.2, 1.6.1.3 | WL1483_RS02530 or WL1483_RS02535 | -
rxn00077_c0: ATP:NAD+ 2'-phosphotransferase | ATP + NAD <=> NADP + ADP + H+ | cytosol | 2.7.1.23 | WL1483_RS07505 | -
rxn00338_c0: L-aspartate:oxygen oxidoreductase | O2 + L-Aspartate => H2O2 + H+ + Iminoaspartate | cytosol | 1.4.3.16 | WL1483_RS04205 | -
rxn02988_c0: glycerone phosphate:iminosuccinate alkyltransferase (cyclizing) | Glycerone-phosphate + Iminoaspartate => 2 H2O + Phosphate + Quinolinate | cytosol | 2.5.1.72 | WL1483_RS15825 | -